A KEGG organism pathway
Organism: Cardinium endosymbiont of Oedothorax gibbosus (Prokaryotes > Bacteria > Bacteroidota > Cardinium)
Genes are placed on KEGG's reference pathway by orthology. The organism may not use every step.
Only part of this genome's gene assignments is listed here.

## Reaction sequence 1
1. Octanoyl-[acp] => [Lipoyl-carrier protein E2]-N6-octanoyl-L-lysine. Octanoyl-[acp] + Lipoyl-carrier protein E2 <=> [Lipoyl-carrier protein E2]-N6-octanoyl-L-lysine + Acyl-carrier protein (R12427, EC 2.3.1.181). Catalysed by lipoyl(octanoyl) transferase: lipB (CAOE_0005).
2. [Lipoyl-carrier protein E2]-N6-octanoyl-L-lysine => Enzyme N6-(dihydrolipoyl)lysine. [Lipoyl-carrier protein E2]-N6-octanoyl-L-lysine + [Fe-S] cluster scaffold protein carrying a [4Fe-4S]2+ cluster + 2 S-Adenosyl-L-methionine + 2 Reduced [2Fe-2S] ferredoxin + 8 H+ <=> Enzyme N6-(dihydrolipoyl)lysine + [Fe-S] cluster scaffold protein + 2 Hydrogen sulfide + 4 Fe2+ + 2 L-Methionine + 2 5'-Deoxyadenosine + 2 Oxidized [2Fe-2S] ferredoxin (R12423, EC 2.8.1.8). Catalysed by lipoyl synthase: lipA (CAOE_0945).
3. From the substrate of step 1: Octanoyl-[acp] => [Glycine cleavage system H]-N6-octanoyl-L-lysine. Octanoyl-[acp] + Glycine cleavage system H <=> [Glycine cleavage system H]-N6-octanoyl-L-lysine + Acyl-carrier protein (R12428, EC 2.3.1.181). Catalysed by lipoyl(octanoyl) transferase: lipB.
4. [Glycine cleavage system H]-N6-octanoyl-L-lysine => Dihydrolipoylprotein. [Glycine cleavage system H]-N6-octanoyl-L-lysine + [Fe-S] cluster scaffold protein carrying a [4Fe-4S]2+ cluster + 2 S-Adenosyl-L-methionine + 2 Reduced [2Fe-2S] ferredoxin + 8 H+ <=> Dihydrolipoylprotein + [Fe-S] cluster scaffold protein + 2 Hydrogen sulfide + 4 Fe2+ + 2 L-Methionine + 2 5'-Deoxyadenosine + 2 Oxidized [2Fe-2S] ferredoxin (R12424, EC 2.8.1.8). Catalysed by lipoyl synthase: lipA.

## Reaction sequence 2 (genes listed for only part of it)
1. Malonyl-[acyl-carrier protein] => Malonyl-[acp] methyl ester. Reaction R09543.
2. Malonyl-[acp] methyl ester => 3-Ketoglutaryl-[acp] methyl ester. Malonyl-[acp] methyl ester + Malonyl-[acyl-carrier protein] <=> 3-Ketoglutaryl-[acp] methyl ester + CO2 + Acyl-carrier protein (R10115, EC 2.3.1.179). Catalysed by 3-oxoacyl-[acyl-carrier-protein] synthase II: fabF (CAOE_0778).
3. 3-Ketoglutaryl-[acp] methyl ester => 3-Hydroxyglutaryl-[acp] methyl ester. 3-Ketoglutaryl-[acp] methyl ester + NADPH + H+ <=> 3-Hydroxyglutaryl-[acp] methyl ester + NADP+ (R10116, EC 1.1.1.100). Catalysed by 3-oxoacyl-[acyl-carrier protein] reductase: fabG (CAOE_0178).
4. 3-Hydroxyglutaryl-[acp] methyl ester => Enoylglutaryl-[acp] methyl ester. 3-Hydroxyglutaryl-[acp] methyl ester <=> Enoylglutaryl-[acp] methyl ester + H2O (R10117, EC 4.2.1.59). Catalysed by 3-hydroxyacyl-[acyl-carrier-protein] dehydratase: fabZ (CAOE_0218B).
5. Enoylglutaryl-[acp] methyl ester => Glutaryl-[acp] methyl ester. Reaction R10118.
6. Glutaryl-[acp] methyl ester => 3-Ketopimeloyl-[acp] methyl ester. Glutaryl-[acp] methyl ester + Malonyl-[acyl-carrier protein] <=> 3-Ketopimeloyl-[acp] methyl ester + CO2 + Acyl-carrier protein (R10119, EC 2.3.1.179). Catalysed by 3-oxoacyl-[acyl-carrier-protein] synthase II: fabF.
7. 3-Ketopimeloyl-[acp] methyl ester => 3-Hydroxypimeloyl-[acp] methyl ester. 3-Ketopimeloyl-[acp] methyl ester + NADPH + H+ <=> 3-Hydroxypimeloyl-[acp] methyl ester + NADP+ (R10120, EC 1.1.1.100). Catalysed by 3-oxoacyl-[acyl-carrier protein] reductase: fabG.
8. 3-Hydroxypimeloyl-[acp] methyl ester => Enoylpimeloyl-[acp] methyl ester. 3-Hydroxypimeloyl-[acp] methyl ester <=> Enoylpimeloyl-[acp] methyl ester + H2O (R10121, EC 4.2.1.59). Catalysed by 3-hydroxyacyl-[acyl-carrier-protein] dehydratase: fabZ.
9. Enoylpimeloyl-[acp] methyl ester => Pimeloyl-[acyl-carrier protein] methyl ester. Reaction R10122.
10. Pimeloyl-[acyl-carrier protein] methyl ester => Pimeloyl-[acyl-carrier protein]. Reaction R09725.

## Reaction sequence 3 (genes listed for only part of it)
1. IMP => N6-(1,2-Dicarboxyethyl)-AMP. Reaction R01135.
2. N6-(1,2-Dicarboxyethyl)-AMP => AMP. Reaction R01083.
3. AMP => ADP. ATP + AMP <=> 2 ADP (R00127, EC 2.7.4.3). Catalysed by adenylate kinase: adk (CAOE_0750).
4. ADP => ATP. ATP + NDP <=> ADP + Nucleoside triphosphate (R00331, EC 2.7.4.6). Catalysed by nucleoside-diphosphate kinase: ndk (CAOE_0002).

## Further reactions
  L-Glutamate => L-Glutamyl-tRNA(Glu). tRNA(Glu) + L-Glutamate + ATP <=> L-Glutamyl-tRNA(Glu) + Diphosphate + AMP (R05578, EC 6.1.1.17). Catalysed by glutamyl-tRNA synthetase: gltX (CAOE_0127).
  Dihydrofolate <=> Tetrahydrofolate. Tetrahydrofolate + NAD+ <=> Dihydrofolate + NADH + H+ (R00936, EC 1.5.1.3). Catalysed by dihydrofolate reductase: folA (CAOE_0512).
  Dihydrofolate <=> Tetrahydrofolate. Tetrahydrofolate + NADP+ <=> Dihydrofolate + NADPH + H+ (R00939, EC 1.5.1.3). Catalysed by dihydrofolate reductase: folA.
  L-Glutamine => Carbamoyl phosphate. 2 ATP + L-Glutamine + HCO3- + H2O <=> 2 ADP + Orthophosphate + L-Glutamate + Carbamoyl phosphate (R00575, EC 6.3.5.5). Catalysed by carbamoyl-phosphate synthase large subunit: carB (CAOE_0229); carbamoyl-phosphate synthase small subunit: carA (CAOE_0228).
  UDP <=> UTP. ATP + UDP <=> ADP + UTP (R00156, EC 2.7.4.6). Catalysed by nucleoside-diphosphate kinase: ndk.
  CTP <=> CDP. ATP + CDP <=> ADP + CTP (R00570, EC 2.7.4.6). Catalysed by nucleoside-diphosphate kinase: ndk.
  Tetrahydrofolate => 5,10-Methylenetetrahydrofolate. 5,10-Methylenetetrahydrofolate + Glycine + H2O <=> Tetrahydrofolate + L-Serine (R00945, EC 2.1.2.1). Catalysed by glycine hydroxymethyltransferase: glyA (CAOE_0694).
  Dihydrofolate <=> Folate. Dihydrofolate + NAD+ <=> Folate + NADH + H+ (R02235, EC 1.5.1.3). Catalysed by dihydrofolate reductase: folA.
  Folate => Tetrahydrofolate. Tetrahydrofolate + 2 NAD+ <=> Folate + 2 NADH + 2 H+ (R00937, EC 1.5.1.3). Catalysed by dihydrofolate reductase: folA.
  Folate => Tetrahydrofolate. Tetrahydrofolate + 2 NADP+ <=> Folate + 2 NADPH + 2 H+ (R00940, EC 1.5.1.3). Catalysed by dihydrofolate reductase: folA.
  Dihydrofolate <=> Folate. Dihydrofolate + NADP+ <=> Folate + NADPH + H+ (R02236, EC 1.5.1.3). Catalysed by dihydrofolate reductase: folA.
  Enzyme N6-(dihydrolipoyl)lysine <=> Enzyme N6-(lipoyl)lysine. Enzyme N6-(dihydrolipoyl)lysine + NAD+ <=> Enzyme N6-(lipoyl)lysine + NADH + H+ (R07618, EC 1.8.1.4). Catalysed by dihydrolipoyl dehydrogenase: lpdA (CAOE_0036).
  L-Cysteine => [Enzyme]-S-sulfanylcysteine. [Enzyme]-cysteine + L-Cysteine <=> [Enzyme]-S-sulfanylcysteine + L-Alanine (R07460, EC 2.8.1.7). Catalysed by cysteine desulfurase: iscS (CAOE_0260).
  7,8-Dihydrobiopterin => Tetrahydrobiopterin. Tetrahydrobiopterin + NADP+ <=> 7,8-Dihydrobiopterin + NADPH + H+ (R11765, EC 1.5.1.3). Catalysed by dihydrofolate reductase: folA.

This pathway is Biosynthesis of cofactors - Cardinium endosymbiont of Oedothorax gibbosus.
KEGG pathway ceng01240
Class: Pathway map

## Modules complete in this genome
  Lipoic acid biosynthesis, plants and bacteria, octanoyl-ACP => dihydrolipoyl-E2/H (M00881)
